Secondary Metabolites: Methylerythritol Phosphate and Polyisoprenoid Biosynthesis (SMP0447207)

Organism: Parabacteroides johnsonii DSM 18315
Category: Metabolite Pathway / Metabolic
Propagated by homology from SMP0000974

Summary
The biosynthesis of isoprenoids starts with a D-glyceraldehyde 3-phosphate interacting with a hydrogen ion through a 1-deoxyxylulose-5-phosphate synthase resulting in a carbon dioxide and 1-Deoxy-D-xylulose. The latter compound then interacts with a hydrogen ion through a NADPH driven 1-deoxy-D-xylulose 5-phosphate reductoisomerase resulting in a NADP and a 2-C-methyl-D-erythritol 4-phosphate. The latter compound then interacts with a cytidine triphosphate and a hydrogen ion through a 4-diphosphocytidyl-2C-methyl-D-erythritol synthase resulting in a pyrophosphate and a 4-(cytidine 5'-diphospho)-2-C-methyl-D-erythritol. The latter compound is then phosphorylated through an ATP driven 4-diphosphocytidyl-2-C-methylerythritol kinase resulting in a release of an ADP, a hydrogen ion and a 2-phospho-4-(cytidine 5'-diphospho)-2-C-methyl-D-erythritol. The latter compound then interacts with a 2C-methyl-D-erythritol 2,4-cyclodiphosphate synthase resulting in the release of a 2-C-methyl-D-erythritol-2,4-cyclodiphosphate resulting in the release of a cytidine monophosphate and 2-C-methyl-D-erythritol-2,4-cyclodiphosphate. The latter compound then interacts with a reduced flavodoxin through a 1-hydroxy-2-methyl-2-(E)-butenyl 4-diphosphate synthase resulting in the release of a water molecule, a hydrogen ion, an oxidized flavodoxin and a 1-hydroxy-2-methyl-2-(E)-butenyl 4-diphosphate. The compound 1-hydroxy-2-methyl-2-(E)-butenyl 4-diphosphate can interact with an NADPH,a hydrogen ion through a 1-hydroxy-2-methyl-2-(E)-butenyl 4-diphosphate reductase resulting in a NADP, a water molecule and either a Dimethylallylpyrophosphate or a Isopentenyl pyrophosphate. These two last compounds can be are isomers that can be produced through a isopentenyl diphosphate isomerase. Dimethylallylpyrophosphate interacts with the isopentenyl pyrophosphate through a geranyl diphosphate synthase / farnesyl diphosphate synthase resulting in a pyrophosphate and a geranyl--PP. The latter compound interacts with a Isopentenyl pyrophosphate through a geranyl diphosphate synthase / farnesyl diphosphate synthase resulting in the release of a pyrophosphate and a farnesyl pyrophosphate. The latter compound interacts with isopentenyl pyrophosphate either through a undecaprenyl diphosphate synthase resulting in a release of a pyrophosphate and a di-trans,octa-cis-undecaprenyl diphosphate or through a octaprenyl diphosphate synthase resulting in a pyrophosphate and an octaprenyl diphosphate